One subsystem of Lactobacillus harbinensis strain BM-LH14723 (Tjmoutinho/Lactobacillus), a genome-scale metabolic model of Schleiferilactobacillus harbinensis: 4 reactions and 4 genes.
The model file names no subsystems; reactions are grouped by the subsystem or pathway that their identifiers have in BiGG, VMH, KEGG or MetaCyc, so a group may be only a fragment of its pathway.

1. L-cysteinylglycine dipeptidase, EC 3.4.11.1, 3.4.11.2, 3.4.11.23
   H2O + Cys-Gly ⇌ Glycine + L-Cysteine  (cytosol)
   Genes: 304207_._4_._peg_._57 or 304207_._4_._peg_._553

2. glutathione gamma-glutamylaminopeptidase, EC 2.3.2.2, 3.4.19.13
   L-Glutamate + Cys-Gly → H2O + GSH  (cytosol)

3. Glutathione:hydrogen-peroxide oxidoreductase, EC 1.11.1.9
   H2O2 + 2 GSH → 2 H2O + Oxidized glutathione  (cytosol)
   Genes: 304207_._4_._peg_._554 or 304207_._4_._peg_._554

4. Thiosulfate:thiol sulfurtransferase, EC 2.8.1.3
   2 GSH + H2S2O3 ⇌ H+ + Sulfite + Oxidized glutathione + H2S  (cytosol)
   Genes: 304207_._4_._peg_._895

Subsystem: Glutathione metabolism